Pathway: Biosynthesis of nucleotide sugars - Clostridioides difficile 630
KEGG pathway pdc01250
Organism: Clostridioides difficile 630 (Prokaryotes > Bacteria > Clostridia > Clostridioides)
Derived from the reference map by orthology, which does not show that the pathway is active here.
Class: Pathway map

UDP-MurNAc biosynthesis, Fru-6P => UDP-MurNAc (module M00995, complete in this genome)
1) D-Fructose 6-phosphate => D-Glucosamine 6-phosphate. L-Glutamine + D-Fructose 6-phosphate <=> L-Glutamate + D-Glucosamine 6-phosphate (R00768, EC 2.6.1.16). Catalysed by glutamine---fructose-6-phosphate transaminase (isomerizing): glmS (CDIF630_00236).
2) D-Glucosamine 6-phosphate => alpha-D-Glucosamine 1-phosphate. alpha-D-Glucosamine 1-phosphate <=> D-Glucosamine 6-phosphate (R02060, EC 5.4.2.10). Catalysed by phosphoglucosamine mutase: glmM (CDIF630_00234).
3) alpha-D-Glucosamine 1-phosphate => N-Acetyl-alpha-D-glucosamine 1-phosphate. Acetyl-CoA + alpha-D-Glucosamine 1-phosphate <=> CoA + N-Acetyl-alpha-D-glucosamine 1-phosphate (R05332, EC 2.3.1.157). Catalysed by bifunctional UDP-N-acetylglucosamine pyrophosphorylase / glucosamine-1-phosphate N-acetyltransferase: glmU (CDIF630_03829).
4) N-Acetyl-alpha-D-glucosamine 1-phosphate => UDP-N-acetyl-alpha-D-glucosamine. UTP + N-Acetyl-alpha-D-glucosamine 1-phosphate <=> Diphosphate + UDP-N-acetyl-alpha-D-glucosamine (R00416, EC 2.7.7.23). Catalysed by bifunctional UDP-N-acetylglucosamine pyrophosphorylase / glucosamine-1-phosphate N-acetyltransferase: glmU.
5) UDP-N-acetyl-alpha-D-glucosamine => UDP-N-acetyl-3-(1-carboxyvinyl)-D-glucosamine. Phosphoenolpyruvate + UDP-N-acetyl-alpha-D-glucosamine <=> UDP-N-acetyl-3-(1-carboxyvinyl)-D-glucosamine + Orthophosphate (R00660, EC 2.5.1.7). Catalysed by UDP-N-acetylglucosamine 1-carboxyvinyltransferase: murA (CDIF630_00239).
6) UDP-N-acetyl-3-(1-carboxyvinyl)-D-glucosamine => UDP-N-acetylmuramate. UDP-N-acetylmuramate + NAD+ <=> UDP-N-acetyl-3-(1-carboxyvinyl)-D-glucosamine + NADH + H+ (R03191, EC 1.3.1.98). Catalysed by UDP-N-acetylmuramate dehydrogenase: murB (CDIF630_03707). Alternatively: UDP-N-acetylmuramate + NADP+ <=> UDP-N-acetyl-3-(1-carboxyvinyl)-D-glucosamine + NADPH + H+ (R03192, EC 1.3.1.98). Catalysed by UDP-N-acetylmuramate dehydrogenase: murB.

UDP-Glc biosynthesis, Glc => UDP-Glc (module M00549, complete in this genome)
1) alpha-D-Glucose => alpha-D-Glucose 6-phosphate. ATP + alpha-D-Glucose <=> ADP + alpha-D-Glucose 6-phosphate (R01786, EC 2.7.1.2). Catalysed by glucokinase: glcK (CDIF630_02705).
2) alpha-D-Glucose 6-phosphate => D-Glucose 1-phosphate. D-Glucose 1-phosphate <=> alpha-D-Glucose 6-phosphate (R00959, EC 5.4.2.2). Catalysed by phosphoglucomutase: pgcA1 (CDIF630_01746), pgcA2 (CDIF630_03043).
3) D-Glucose 1-phosphate => UDP-glucose. UTP + D-Glucose 1-phosphate <=> Diphosphate + UDP-glucose (R00289, EC 2.7.7.9). Catalysed by UTP--glucose-1-phosphate uridylyltransferase: gtaB1 (CDIF630_02972), gtaB2 (CDIF630_03801).

GDP-Man biosynthesis, Fru-6P => GDP-Man (module M01000, partly present)
1) D-Fructose 6-phosphate <=> D-Mannose 6-phosphate. D-Mannose 6-phosphate <=> D-Fructose 6-phosphate (R00772, EC 5.3.1.8). Catalysed by mannose-6-phosphate isomerase: pmi (CDIF630_02738).
2) D-Mannose 6-phosphate => D-Mannose 1-phosphate. Reaction R01818. No gene is listed for this step.
3) D-Mannose 1-phosphate => GDP-mannose. GTP + D-Mannose 1-phosphate <=> Diphosphate + GDP-mannose (R00885, EC 2.7.7.13). Catalysed by mannose-1-phosphate guanylyltransferase: manC (CDIF630_03042).

Further reactions
  D-Ribulose 5-phosphate => D-Arabinose 5-phosphate. D-Arabinose 5-phosphate <=> D-Ribulose 5-phosphate (R01530, EC 5.3.1.13). Catalysed by arabinose-5-phosphate isomerase: kpsF (CDIF630_03312).
  1,6-Anhydro-N-acetyl-beta-muramate => N-Acetylmuramic acid 6-phosphate. ATP + 1,6-Anhydro-N-acetyl-beta-muramate + H2O <=> ADP + N-Acetylmuramic acid 6-phosphate (R12755, EC 2.7.1.170). Catalysed by anhydro-N-acetylmuramic acid kinase: anmK (CDIF630_03335).
  UDP-glucose => UDP-glucuronate. UDP-glucose + H2O + 2 NAD+ <=> UDP-glucuronate + 2 NADH + 2 H+ (R00286, EC 1.1.1.22). Catalysed by UDPglucose 6-dehydrogenase: rkpK (CDIF630_03034).
  alpha-D-Galactose 1-phosphate => UDP-alpha-D-galactose. UDP-glucose + alpha-D-Galactose 1-phosphate <=> D-Glucose 1-phosphate + UDP-alpha-D-galactose (R00955, EC 2.7.7.12). Catalysed by UDPglucose--hexose-1-phosphate uridylyltransferase: galT (CDIF630_01496).
  UDP-N-acetyl-alpha-D-glucosamine <=> UDP-N-acetyl-D-mannosamine (R00420, EC 5.1.3.14). Catalysed by UDP-N-acetylglucosamine 2-epimerase (non-hydrolysing): mnaA (CDIF630_01169).
  UDP-glucose <=> UDP-alpha-D-galactose (R00291, EC 5.1.3.2). Catalysed by UDP-glucose 4-epimerase: galE (CDIF630_02971).
  D-Glucose 1-phosphate => ADP-glucose. ATP + D-Glucose 1-phosphate <=> Diphosphate + ADP-glucose (R00948, EC 2.7.7.27). Catalysed by glucose-1-phosphate adenylyltransferase: glgC (CDIF630_01002), glgD (CDIF630_01003).
  alpha-D-Glucose 6-phosphate <=> D-Fructose 6-phosphate (R13199, EC 5.3.1.9). Catalysed by glucose-6-phosphate isomerase: pgi (CDIF630_03585).
  D-Fructose => D-Fructose 6-phosphate. ATP + D-Fructose <=> ADP + D-Fructose 6-phosphate (R00760, EC 2.7.1.4). Catalysed by fructokinase: scrK (CDIF630_02005).

Modules complete in this genome
  UDP-Glc biosynthesis, Glc => UDP-Glc (M00549)
  UDP-GlcNAc biosynthesis, prokaryotes, Fru-6P => UDP-GlcNAc (M00909)
  UDP-MurNAc biosynthesis, Fru-6P => UDP-MurNAc (M00995)
